Pathway: Starch and sucrose metabolism - Yersinia enterocolitica WA
KEGG pathway yew00500
Organism: Yersinia enterocolitica WA (Prokaryotes > Bacteria > Enterobacteria > Yersinia)
Genes are placed on KEGG's reference pathway by orthology. The organism may not use every step.
Class: Metabolism > Carbohydrate metabolism

## Glycogen biosynthesis, glucose-1P => glycogen/starch (module M00854, complete in this genome)
1. D-Glucose 1-phosphate => UDP-glucose. UTP + D-Glucose 1-phosphate <=> Diphosphate + UDP-glucose (R00289, EC 2.7.7.9). Catalysed by UTP--glucose-1-phosphate uridylyltransferase: galU (CH47_2128), galU (CH47_2129).
2. UDP-glucose => Amylose. Reaction R00292. No gene is listed for this step.
3. From the substrate of step 1: D-Glucose 1-phosphate => ADP-glucose. ATP + D-Glucose 1-phosphate <=> Diphosphate + ADP-glucose (R00948, EC 2.7.7.27). Catalysed by glucose-1-phosphate adenylyltransferase: glgC (CH47_1943), glgC (CH47_3721).
4. ADP-glucose => Amylose. ADP-glucose + Amylose <=> ADP + Amylose (R02421, EC 2.4.1.21). Catalysed by starch synthase: glgA (CH47_3722).
5. Amylose <=> Starch (R02110, EC 2.4.1.18). Catalysed by 1,4-alpha-glucan branching enzyme: glgB (CH47_3719).

## Glycogen degradation, glycogen => glucose-6P (module M00855, complete in this genome)
1. Starch => D-Glucose 1-phosphate. Starch + Orthophosphate <=> Amylose + D-Glucose 1-phosphate (R02111, EC 2.4.1.1). Catalysed by glycogen phosphorylase: glgP (CH47_3723), malP (CH47_3740); 4-alpha-glucanotransferase: malQ (CH47_3739); glycogen debranching enzyme: glgX (CH47_3720).
2. D-Glucose 1-phosphate <=> D-Glucose 6-phosphate (R08639, EC 5.4.2.2). Catalysed by phosphoglucomutase: pgm (CH47_2328).

## Further reactions
- D-Glucose 1-phosphate => CDP-glucose. CTP + D-Glucose 1-phosphate <=> Diphosphate + CDP-glucose (R00956, EC 2.7.7.33). Catalysed by glucose-1-phosphate cytidylyltransferase: rfbF (CH47_2462).
- D-Glucose => D-Glucose 6-phosphate. ATP + D-Glucose <=> ADP + D-Glucose 6-phosphate (R00299, EC 2.7.1.2). Catalysed by glucokinase: glk (CH47_626).
- D-Glucose 6-phosphate <=> D-Fructose 6-phosphate (R00771, EC 5.3.1.9). Catalysed by glucose-6-phosphate isomerase: pgi (CH47_3866).
- alpha,alpha'-Trehalose 6-phosphate => D-Glucose + D-Glucose 6-phosphate. H2O + alpha,alpha'-Trehalose 6-phosphate <=> D-Glucose + D-Glucose 6-phosphate (R00837, EC 3.2.1.122, 3.2.1.93). Catalysed by trehalose-6-phosphate hydrolase: treC (CH47_4020); maltose-6'-phosphate glucosidase: malH (CH47_2567).
- alpha,alpha-Trehalose => alpha,alpha'-Trehalose 6-phosphate. alpha,alpha-Trehalose + Protein N(pi)-phospho-L-histidine <=> alpha,alpha'-Trehalose 6-phosphate + Protein histidine (R02780, EC 2.7.1.201). Catalysed by sugar PTS system EIIA component: crr (CH47_601); trehalose PTS system EIIBC or EIIBCA component: treP (CH47_4019).
- Cellobiose => 6-Phospho-beta-D-glucosyl-(1,4)-D-glucose. Protein N(pi)-phospho-L-histidine + Cellobiose <=> Protein histidine + 6-Phospho-beta-D-glucosyl-(1,4)-D-glucose (R11172, EC 2.7.1.205). Catalysed by cellobiose PTS system EIIA component: chbA (CH47_3626), chbA (CH47_373), chbA (CH47_709); cellobiose PTS system EIIB component: CH47_3628, chbB (CH47_370), CH47_712; cellobiose PTS system EIIC component: CH47_3627, CH47_3629, celB (CH47_371), CH47_711.
- 6-Phospho-beta-D-glucosyl-(1,4)-D-glucose => D-Glucose 6-phosphate + D-Glucose. 6-Phospho-beta-D-glucosyl-(1,4)-D-glucose + H2O <=> D-Glucose + D-Glucose 6-phosphate (R00839, EC 3.2.1.86). Catalysed by 6-phospho-beta-glucosidase: CH47_3771; 6-phospho-beta-glucosidase: bglH (CH47_1535), CH47_3632, CH47_372, CH47_660, CH47_710, CH47_834.
- Starch <=> Dextrin + Maltose (R02112, EC 3.2.1.1). Catalysed by alpha-amylase: CH47_1400, malS (CH47_3568).
- Maltose => D-Glucose. Maltose + H2O <=> 2 D-Glucose (R00028, EC 3.2.1.20). Catalysed by alpha-glucosidase: CH47_186, CH47_2545.
- Maltose => Maltose 6'-phosphate. Protein N(pi)-phospho-L-histidine + Maltose <=> Protein histidine + Maltose 6'-phosphate (R04111, EC 2.7.1.208). Catalysed by alpha-glucoside PTS system EIICB component: CH47_2568; sugar PTS system EIIA component: crr; maltose/glucose PTS system EIICB component: CH47_1447.
- Maltose 6'-phosphate => D-Glucose + D-Glucose 6-phosphate. H2O + Maltose 6'-phosphate <=> D-Glucose + D-Glucose 6-phosphate (R00838, EC 3.2.1.122). Catalysed by maltose-6'-phosphate glucosidase: malH.
- Maltose => D-Glucose + Amylose. Amylose + n D-Glucose <=> n Maltose (R05196, EC 2.4.1.25). Catalysed by 4-alpha-glucanotransferase: malQ.
- Maltodextrin => Maltose. Maltodextrin + H2O <=> Maltose (R11262, EC 3.2.1.1). Catalysed by alpha-amylase: CH47_1400, malS.
- Sucrose => D-Glucose + D-Fructose. Sucrose + H2O <=> D-Fructose + D-Glucose (R00801, EC 3.2.1.20, 3.2.1.26). Catalysed by alpha-glucosidase: CH47_186, CH47_2545; beta-fructofuranosidase: scrB (CH47_2925).
- D-Fructose => D-Fructose 6-phosphate. ATP + D-Fructose <=> ADP + D-Fructose 6-phosphate (R00760, EC 2.7.1.4). Catalysed by fructokinase: CH47_2553, CH47_2922, CH47_3625.
- Sucrose => Sucrose 6-phosphate. Sucrose + Protein N(pi)-phospho-L-histidine <=> Sucrose 6-phosphate + Protein histidine (R00811, EC 2.7.1.211). Catalysed by sucrose PTS system EIIBCA or EIIBC component: CH47_2924.
- Sucrose 6-phosphate => D-Fructose + D-Glucose 6-phosphate. Sucrose 6-phosphate + H2O <=> D-Fructose + D-Glucose 6-phosphate (R03921, EC 3.2.1.26). Catalysed by beta-fructofuranosidase: scrB.
- UDP-glucose => Cellulose. UDP-glucose + Cellulose <=> UDP + Cellulose (R02889, EC 2.4.1.12). Catalysed by cellulose synthase (UDP-forming): bcsA (CH47_3658).

## Modules complete in this genome
- Glycogen degradation, glycogen => glucose-6P (M00855)
- Glycogen biosynthesis, glucose-1P => glycogen/starch (M00854)
